IMPSYN-HIGH-HCO3 in an organism or community that the file does not name
Subsystem of SRR22360832_bin.28 (ParkinsonLab/Chicken_microbiome), a genome-scale metabolic model of an organism or community that the file does not name. It holds 5 reactions and 3 genes.

1. N6-(1,2-dicarboxyethyl)AMP AMP-lyase (fumarate-forming) (rxn00800_c0), EC 4.3.2.2
   Adenylosuccinate <-> AMP + Fumarate  (cytosol)
   Genes: k141_116018_2442_1015

2. 1-(5'-Phosphoribosyl)-5-amino-4-(N-succinocarboxamide)-imidazole AMP-lyase (rxn03136_c0), EC 4.3.2.2
   SAICAR <-> H+ + Fumarate + AICAR  (cytosol)
   Genes: k141_116018_2442_1015

3. 10-Formyltetrahydrofolate:5'-phosphoribosyl-5-amino-4-imidazolecarboxamide formyltransferase (rxn03137_c0), EC 2.1.2.3
   10-Formyltetrahydrofolate + AICAR <-> Tetrahydrofolate + FAICAR  (cytosol)
   Genes: k141_148868_4342_2807

4. IMP 1,2-hydrolase (decyclizing) (rxn00832_c0), EC 3.5.4.10
   H2O + IMP <-> FAICAR  (cytosol)
   Genes: k141_148868_4342_2807

5. 1-(5-Phosphoribosyl)-5-amino-4-carboxyimidazole:L-aspartate ligase (ADP-forming) (rxn03147_c0), EC 6.3.2.6
   ATP + L-Aspartate + 5'-Phosphoribosyl-4-carboxy-5-aminoimidazole -> H+ + ADP + Phosphate + SAICAR  (cytosol)
   Genes: k141_4548_667_2

Genes: k141_116018_2442_1015, k141_148868_4342_2807, k141_4548_667_2